capsiconiate biosynthesis in an organism or community that the file does not name
Subsystem of L_lactis_310 (DriesClose/Validation-PaRMMoSaHN), a genome-scale metabolic model of an organism or community that the file does not name. It holds 7 reactions and 2 genes.

- H+ + NADPH + 4-Coumaroyl-CoA <=> NADP + CoA + p-Coumaraldehyde in the cytosol. 4-Hydroxycinnamyl aldehyde:NADP+ oxidoreductase (CoA-hydroxycinnamoylating) (EC 1.2.1.44), encoded by MAHDIM_08260.
- NADP + CoA + Caffeyl aldehyde <=> H+ + NADPH + Caffeoyl-CoA in the cytosol. Caffeic aldehyde:NADP+ oxidoreductase (CoA-caffeoylating) (EC 1.2.1.44), encoded by MAHDIM_08260.
- H+ + NADPH + Sinapoyl-CoA <=> NADP + CoA + Sinapaldehyde in the cytosol. sinapoyl aldehyde:NADP+ oxidoreductase (CoA-sinapoylating) (EC 1.2.1.44), encoded by MAHDIM_08260.
- NADP + CoA + Cinnamaldehyde <=> H+ + NADPH + Cinnamoyl-CoA in the cytosol. cinnamaldehyde:NADP+ oxidoreductase (CoA-cinnamoylating) (EC 1.2.1.44), encoded by MAHDIM_08260.
- NADP + Coniferol <=> H+ + NADPH + Ferulaldehyde in the cytosol. coniferyl alcohol:NADP+ oxidoreductase (EC 1.1.1.195), encoded by MAHDIM_12250.
- NADP + CoA + Ferulaldehyde <=> H+ + NADPH + Feruloyl-CoA in the cytosol. Coniferyl aldehyde:NADP+ oxidoreductase (CoA-feruloylating) (EC 1.2.1.44), encoded by MAHDIM_08260.
- NADPH + 5-Hydroxyferuloyl-CoA <=> NADP + CoA + 5-Hydroxyconiferaldehyde in the cytosol. cinnamaldehyde:NADP+ oxidoreductase (CoA-cinnamoylating) (EC 1.2.1.44), encoded by MAHDIM_08260.